# Biosynthesis of secondary metabolites - Burkholderia pseudomallei TSV202 (part 1 of 3)
KEGG pathway but01110
Organism: Burkholderia pseudomallei TSV202 (Prokaryotes > Bacteria > Betaproteobacteria > Burkholderia)
Derived from the reference map by orthology, which does not show that the pathway is active here.
Class: Pathway map

Heme biosynthesis, plants and bacteria, glutamate => heme (module M00121, complete in this genome)
1. L-Glutamate <=> L-Glutamyl-tRNA(Glu). tRNA(Glu) + L-Glutamate + ATP <=> L-Glutamyl-tRNA(Glu) + Diphosphate + AMP (R05578, EC 6.1.1.17). Catalysed by glutamyl-tRNA synthetase: gltX (X994_387).
2. L-Glutamyl-tRNA(Glu) <=> (S)-4-Amino-5-oxopentanoate. L-Glutamyl-tRNA(Glu) + NADPH + H+ <=> (S)-4-Amino-5-oxopentanoate + tRNA(Glu) + NADP+ (R04109, EC 1.2.1.70). Catalysed by glutamyl-tRNA reductase: hemA (X994_3068).
3. (S)-4-Amino-5-oxopentanoate <=> 5-Aminolevulinate. 5-Aminolevulinate <=> (S)-4-Amino-5-oxopentanoate (R02272, EC 5.4.3.8). Catalysed by glutamate-1-semialdehyde 2,1-aminomutase: hemL (X994_3537), X994_4885.
4. 5-Aminolevulinate <=> Porphobilinogen. 2 5-Aminolevulinate <=> Porphobilinogen + 2 H2O (R00036, EC 4.2.1.24). Catalysed by porphobilinogen synthase: X994_2950.
5. Porphobilinogen <=> Hydroxymethylbilane. 4 Porphobilinogen + H2O <=> Hydroxymethylbilane + 4 Ammonia (R00084, EC 2.5.1.61). Catalysed by hydroxymethylbilane synthase: hemC (X994_1720).
6. Hydroxymethylbilane <=> Uroporphyrinogen III. Hydroxymethylbilane <=> Uroporphyrinogen III + H2O (R03165, EC 4.2.1.75). Catalysed by uroporphyrinogen III methyltransferase / synthase: X994_1719.
7. Uroporphyrinogen III <=> Coproporphyrinogen III. Uroporphyrinogen III <=> Coproporphyrinogen III + 4 CO2 (R03197, EC 4.1.1.37). Catalysed by uroporphyrinogen decarboxylase: hemE (X994_2709).
8. Coproporphyrinogen III <=> Protoporphyrinogen IX. Coproporphyrinogen III + Oxygen <=> Protoporphyrinogen IX + 2 CO2 + 2 H2O (R03220, EC 1.3.3.3). Catalysed by coproporphyrinogen III oxidase: X994_1572. Alternatively: Coproporphyrinogen III + 2 S-Adenosyl-L-methionine <=> Protoporphyrinogen IX + 2 CO2 + 2 L-Methionine + 2 5'-Deoxyadenosine (R06895, EC 1.3.98.3). Catalysed by oxygen-independent coproporphyrinogen III oxidase: hemN (X994_3513), hemN (X994_71).
9. Protoporphyrinogen IX => Protoporphyrin. Protoporphyrinogen IX + 3 Oxygen <=> Protoporphyrin + 3 Hydrogen peroxide (R03222, EC 1.3.3.4). Catalysed by protoporphyrinogen/coproporphyrinogen III oxidase: X994_5851. Alternatively: Protoporphyrinogen IX + 3 Acceptor <=> Protoporphyrin + 3 Reduced acceptor (R12605, EC 1.3.99.-). Catalysed by protoporphyrinogen IX oxidase: X994_3218.
10. Protoporphyrin <=> Heme. Protoporphyrin + Fe2+ <=> Heme + 2 H+ (R00310, EC 4.98.1.1). Catalysed by protoporphyrin/coproporphyrin ferrochelatase: hemH (X994_3325).

Valine/isoleucine biosynthesis, pyruvate => valine / 2-oxobutanoate => isoleucine (module M00019, complete in this genome)
1. Pyruvate <=> (S)-2-Acetolactate. (S)-2-Acetolactate + CO2 <=> 2 Pyruvate (R00226, EC 2.2.1.6). Catalysed by acetolactate synthase I/II/III large subunit: ilvB (X994_1539), X994_2735, X994_4208, X994_5217, X994_6223; acetolactate synthase I/III small subunit: ilvN (X994_1538).
2. (S)-2-Acetolactate <=> 3-Hydroxy-3-methyl-2-oxobutanoic acid (R05071, EC 1.1.1.86). Catalysed by ketol-acid reductoisomerase: ilvC (X994_1537), X994_4312.
3. 3-Hydroxy-3-methyl-2-oxobutanoic acid <=> (R)-2,3-Dihydroxy-3-methylbutanoate. (R)-2,3-Dihydroxy-3-methylbutanoate + NADP+ <=> 3-Hydroxy-3-methyl-2-oxobutanoic acid + NADPH + H+ (R04440, EC 1.1.1.86). Catalysed by ketol-acid reductoisomerase: ilvC, X994_4312.
Alternative to steps 2-3: (S)-2-Acetolactate => (R)-2,3-Dihydroxy-3-methylbutanoate. (R)-2,3-Dihydroxy-3-methylbutanoate + NADP+ <=> (S)-2-Acetolactate + NADPH + H+ (R04439, EC 1.1.1.86). Catalysed by ketol-acid reductoisomerase: ilvC, X994_4312.
4. (R)-2,3-Dihydroxy-3-methylbutanoate <=> 3-Methyl-2-oxobutanoic acid. (R)-2,3-Dihydroxy-3-methylbutanoate <=> 3-Methyl-2-oxobutanoic acid + H2O (R04441, EC 4.2.1.9). Catalysed by dihydroxy-acid dehydratase: ilvD (X994_1765).
5. 3-Methyl-2-oxobutanoic acid <=> L-Valine. L-Valine + 2-Oxoglutarate <=> 3-Methyl-2-oxobutanoic acid + L-Glutamate (R01214, EC 2.6.1.42). Catalysed by branched-chain amino acid aminotransferase: ilvE (X994_1943), ilvE (X994_5289).
6. New starting compound: 2-Oxobutanoate <=> (S)-2-Aceto-2-hydroxybutanoate. Pyruvate + 2-Oxobutanoate <=> (S)-2-Aceto-2-hydroxybutanoate + CO2 (R08648, EC 2.2.1.6). Catalysed by acetolactate synthase I/II/III large subunit: ilvB, X994_2735, X994_4208, X994_5217, X994_6223; acetolactate synthase I/III small subunit: ilvN.
7. (S)-2-Aceto-2-hydroxybutanoate <=> (R)-3-Hydroxy-3-methyl-2-oxopentanoate (R05069, EC 1.1.1.86). Catalysed by ketol-acid reductoisomerase: ilvC, X994_4312.
8. (R)-3-Hydroxy-3-methyl-2-oxopentanoate <=> (R)-2,3-Dihydroxy-3-methylpentanoate. (R)-2,3-Dihydroxy-3-methylpentanoate + NADP+ <=> (R)-3-Hydroxy-3-methyl-2-oxopentanoate + NADPH + H+ (R05068, EC 1.1.1.86). Catalysed by ketol-acid reductoisomerase: ilvC, X994_4312.
9. (R)-2,3-Dihydroxy-3-methylpentanoate <=> (S)-3-Methyl-2-oxopentanoic acid. (R)-2,3-Dihydroxy-3-methylpentanoate <=> (S)-3-Methyl-2-oxopentanoic acid + H2O (R05070, EC 4.2.1.9). Catalysed by dihydroxy-acid dehydratase: ilvD.
10. (S)-3-Methyl-2-oxopentanoic acid <=> L-Isoleucine. L-Isoleucine + 2-Oxoglutarate <=> (S)-3-Methyl-2-oxopentanoic acid + L-Glutamate (R02199, EC 2.6.1.42). Catalysed by branched-chain amino acid aminotransferase: ilvE.

Histidine biosynthesis, PRPP => histidine (module M00026, complete in this genome)
1. 5-Phospho-alpha-D-ribose 1-diphosphate <=> 1-(5-Phospho-D-ribosyl)-ATP. 1-(5-Phospho-D-ribosyl)-ATP + Diphosphate <=> ATP + 5-Phospho-alpha-D-ribose 1-diphosphate (R01071, EC 2.4.2.17). Catalysed by ATP phosphoribosyltransferase: hisG (X994_2994); ATP phosphoribosyltransferase regulatory subunit: hisZ (X994_656).
2. 1-(5-Phospho-D-ribosyl)-ATP <=> Phosphoribosyl-AMP. 1-(5-Phospho-D-ribosyl)-ATP + H2O <=> Phosphoribosyl-AMP + Diphosphate (R04035, EC 3.6.1.31). Catalysed by phosphoribosyl-ATP pyrophosphohydrolase: hisE (X994_3003).
3. Phosphoribosyl-AMP <=> 5-(5-Phospho-D-ribosylaminoformimino)-1-(5-phosphoribosyl)-imidazole-4-carboxamide. Phosphoribosyl-AMP + H2O <=> 5-(5-Phospho-D-ribosylaminoformimino)-1-(5-phosphoribosyl)-imidazole-4-carboxamide (R04037, EC 3.5.4.19). Catalysed by phosphoribosyl-AMP cyclohydrolase: X994_3002.
4. 5-(5-Phospho-D-ribosylaminoformimino)-1-(5-phosphoribosyl)-imidazole-4-carboxamide <=> N-(5'-Phospho-D-1'-ribulosylformimino)-5-amino-1-(5''-phospho-D-ribosyl)-4-imidazolecarboxamide (R04640, EC 5.3.1.16). Catalysed by phosphoribosylformimino-5-aminoimidazole carboxamide ribotide isomerase: hisA (X994_3000).
5. N-(5'-Phospho-D-1'-ribulosylformimino)-5-amino-1-(5''-phospho-D-ribosyl)-4-imidazolecarboxamide <=> D-erythro-1-(Imidazol-4-yl)glycerol 3-phosphate. N-(5'-Phospho-D-1'-ribulosylformimino)-5-amino-1-(5''-phospho-D-ribosyl)-4-imidazolecarboxamide + L-Glutamine <=> D-erythro-1-(Imidazol-4-yl)glycerol 3-phosphate + 1-(5'-Phosphoribosyl)-5-amino-4-imidazolecarboxamide + L-Glutamate (R04558, EC 4.3.2.10). Catalysed by imidazole glycerol-phosphate synthase subunit HisF: hisF (X994_3001); imidazole glycerol-phosphate synthase subunit HisH: hisH (X994_2999).
6. D-erythro-1-(Imidazol-4-yl)glycerol 3-phosphate <=> 3-(Imidazol-4-yl)-2-oxopropyl phosphate. D-erythro-1-(Imidazol-4-yl)glycerol 3-phosphate <=> 3-(Imidazol-4-yl)-2-oxopropyl phosphate + H2O (R03457, EC 4.2.1.19). Catalysed by imidazoleglycerol-phosphate dehydratase: X994_2997.
7. 3-(Imidazol-4-yl)-2-oxopropyl phosphate <=> L-Histidinol phosphate. L-Histidinol phosphate + 2-Oxoglutarate <=> 3-(Imidazol-4-yl)-2-oxopropyl phosphate + L-Glutamate (R03243, EC 2.6.1.9). Catalysed by histidinol-phosphate aminotransferase: hisC (X994_2176), hisC (X994_2996), X994_3852, X994_886.
8. L-Histidinol phosphate <=> L-Histidinol. Reaction R03013. No gene is listed for this step.
9. L-Histidinol <=> L-Histidinal. L-Histidinol + NAD+ <=> L-Histidinal + NADH + H+ (R03012, EC 1.1.1.23). Catalysed by histidinol dehydrogenase: hisD (X994_2995).
10. L-Histidinal <=> L-Histidine. L-Histidinal + H2O + NAD+ <=> L-Histidine + NADH + H+ (R01163, EC 1.1.1.23). Catalysed by histidinol dehydrogenase: hisD.

Ubiquinone biosynthesis, prokaryotes, chorismate (+ polyprenyl-PP) => ubiquinol (module M00117, complete in this genome)
1. Chorismate <=> 4-Hydroxybenzoate. 4-Hydroxybenzoate + Pyruvate <=> Chorismate (R01302, EC 4.1.3.40). Catalysed by chorismate lyase: X994_1628, X994_4947.
2. 4-Hydroxybenzoate + all-trans-Polyprenyl diphosphate <=> 4-Hydroxy-3-polyprenylbenzoate. all-trans-Polyprenyl diphosphate + 4-Hydroxybenzoate <=> 4-Hydroxy-3-polyprenylbenzoate + Diphosphate (R05000, EC 2.5.1.39). Catalysed by 4-hydroxybenzoate polyprenyltransferase: ubiA (X994_3295).
3. 4-Hydroxy-3-polyprenylbenzoate <=> 2-Polyprenylphenol. 2-Polyprenylphenol + CO2 <=> 4-Hydroxy-3-polyprenylbenzoate (R04985, EC 4.1.1.98). Catalysed by 4-hydroxy-3-polyprenylbenzoate decarboxylase: X994_3529; flavin prenyltransferase: X994_3064.
4. 2-Polyprenylphenol <=> 2-Polyprenyl-6-hydroxyphenol. 2-Polyprenylphenol + NADPH + H+ + Oxygen <=> 2-Polyprenyl-6-hydroxyphenol + NADP+ + H2O (R08768, EC 1.14.13.240). Catalysed by 2-polyprenylphenol 6-hydroxylase: X994_3084.
5. 2-Polyprenyl-6-hydroxyphenol <=> 2-Polyprenyl-6-methoxyphenol. 2-Polyprenyl-6-hydroxyphenol + S-Adenosyl-L-methionine <=> 2-Polyprenyl-6-methoxyphenol + S-Adenosyl-L-homocysteine (R08769, EC 2.1.1.222). Catalysed by 2-polyprenyl-6-hydroxyphenyl methylase / 3-demethylubiquinone-9 3-methyltransferase: ubiG (X994_3626).
6. 2-Polyprenyl-6-methoxyphenol <=> 2-Methoxy-6-all-trans-polyprenyl-1,4-benzoquinol. 2-Polyprenyl-6-methoxyphenol + Oxygen <=> 2-Methoxy-6-all-trans-polyprenyl-1,4-benzoquinol + H2O (R12658, EC 1.14.13.-). Catalysed by 2-octaprenyl-6-methoxyphenol hydroxylase: X994_3261.
7. 2-Methoxy-6-all-trans-polyprenyl-1,4-benzoquinol <=> 5-Methoxy-2-methyl-3-(all-trans-polyprenyl)benzene-1,4-diol. S-Adenosyl-L-methionine + 2-Methoxy-6-all-trans-polyprenyl-1,4-benzoquinol <=> S-Adenosyl-L-homocysteine + 5-Methoxy-2-methyl-3-(all-trans-polyprenyl)benzene-1,4-diol (R09737, EC 2.1.1.201). Catalysed by demethylmenaquinone methyltransferase / 2-methoxy-6-polyprenyl-1,4-benzoquinol methylase: X994_2078.
8. 5-Methoxy-2-methyl-3-(all-trans-polyprenyl)benzene-1,4-diol <=> 3-Demethylubiquinol. 5-Methoxy-2-methyl-3-(all-trans-polyprenyl)benzene-1,4-diol + Reduced acceptor + Oxygen <=> 3-Demethylubiquinol + Acceptor + H2O (R12067, EC 1.14.99.60). Catalysed by 3-demethoxyubiquinol 3-hydroxylase: X994_3114.
9. 3-Demethylubiquinol <=> Ubiquinol. S-Adenosyl-L-methionine + 3-Demethylubiquinol <=> S-Adenosyl-L-homocysteine + Ubiquinol (R12657, EC 2.1.1.64). Catalysed by 2-polyprenyl-6-hydroxyphenyl methylase / 3-demethylubiquinone-9 3-methyltransferase: ubiG.

Ubiquinone biosynthesis, O2-independent, prokaryotes, chorismate (+ polyprenyl-PP) => ubiquinol (module M00989, complete in this genome)
1. Chorismate <=> 4-Hydroxybenzoate. Reaction R01302 (X994_1628, X994_4947), as in step 1 of module M00117.
2. 4-Hydroxybenzoate + all-trans-Polyprenyl diphosphate <=> 4-Hydroxy-3-polyprenylbenzoate. Reaction R05000 (ubiA), as in step 2 of module M00117.
3. 4-Hydroxy-3-polyprenylbenzoate <=> 2-Polyprenylphenol. Reaction R04985 (X994_3529, X994_3064), as in step 3 of module M00117.
4. 2-Polyprenylphenol <=> 2-Polyprenyl-6-hydroxyphenol. 2-Polyprenylphenol + Prephenate + Acceptor <=> 2-Polyprenyl-6-hydroxyphenol + Phenylpyruvate + CO2 + Reduced acceptor (R13439, EC 1.97.1.15). Catalysed by 2-(all-trans-polyprenyl)phenol 6-hydroxylase (prephenate) UbiU: X994_75; 2-(all-trans-polyprenyl)phenol 6-hydroxylase (prephenate) UbiV: X994_76.
5. 2-Polyprenyl-6-hydroxyphenol <=> 2-Polyprenyl-6-methoxyphenol. Reaction R08769 (ubiG), as in step 5 of module M00117.
6. 2-Polyprenyl-6-methoxyphenol <=> 2-Methoxy-6-all-trans-polyprenyl-1,4-benzoquinol. 2-Polyprenyl-6-methoxyphenol + Prephenate + Acceptor <=> 2-Methoxy-6-all-trans-polyprenyl-1,4-benzoquinol + Phenylpyruvate + CO2 + Reduced acceptor (R13440, EC 1.97.1.15). Catalysed by 2-(all-trans-polyprenyl)phenol 6-hydroxylase (prephenate) UbiU: X994_75; 2-(all-trans-polyprenyl)phenol 6-hydroxylase (prephenate) UbiV: X994_76.
7. 2-Methoxy-6-all-trans-polyprenyl-1,4-benzoquinol <=> 5-Methoxy-2-methyl-3-(all-trans-polyprenyl)benzene-1,4-diol. Reaction R09737 (X994_2078), as in step 7 of module M00117.
8. 5-Methoxy-2-methyl-3-(all-trans-polyprenyl)benzene-1,4-diol <=> 3-Demethylubiquinol. 5-Methoxy-2-methyl-3-(all-trans-polyprenyl)benzene-1,4-diol + Prephenate + Acceptor <=> 3-Demethylubiquinol + Phenylpyruvate + CO2 + Reduced acceptor (R13441, EC 1.97.1.15). Catalysed by 2-(all-trans-polyprenyl)phenol 6-hydroxylase (prephenate) UbiU: X994_75; 2-(all-trans-polyprenyl)phenol 6-hydroxylase (prephenate) UbiV: X994_76.
9. 3-Demethylubiquinol <=> Ubiquinol. Reaction R12657 (ubiG), as in step 9 of module M00117.

Shikimate pathway, phosphoenolpyruvate + erythrose-4P => chorismate (module M00022, complete in this genome)
1. Phosphoenolpyruvate + D-Erythrose 4-phosphate <=> 2-Dehydro-3-deoxy-D-arabino-heptonate 7-phosphate. Phosphoenolpyruvate + D-Erythrose 4-phosphate + H2O <=> 2-Dehydro-3-deoxy-D-arabino-heptonate 7-phosphate + Orthophosphate (R01826, EC 2.5.1.54). Catalysed by 3-deoxy-7-phosphoheptulonate synthase: X994_3317, X994_5832.
2. 2-Dehydro-3-deoxy-D-arabino-heptonate 7-phosphate <=> 3-Dehydroquinate. 2-Dehydro-3-deoxy-D-arabino-heptonate 7-phosphate <=> 3-Dehydroquinate + Orthophosphate (R03083, EC 4.2.3.4). Catalysed by 3-dehydroquinate synthase: aroB (X994_2966).
3. 3-Dehydroquinate <=> 3-Dehydroshikimate. 3-Dehydroquinate <=> 3-Dehydroshikimate + H2O (R03084, EC 4.2.1.10). Catalysed by 3-dehydroquinate dehydratase II: aroQ (X994_3170), aroQ (X994_4276).
4. 3-Dehydroshikimate <=> Shikimate. Shikimate + NADP+ <=> 3-Dehydroshikimate + NADPH + H+ (R02413, EC 1.1.1.25). Catalysed by shikimate dehydrogenase: aroE (X994_3176).
5. Shikimate <=> Shikimate 3-phosphate. ATP + Shikimate <=> ADP + Shikimate 3-phosphate (R02412, EC 2.7.1.71). Catalysed by shikimate kinase: X994_2965.
6. Shikimate 3-phosphate <=> 5-O-(1-Carboxyvinyl)-3-phosphoshikimate. Phosphoenolpyruvate + Shikimate 3-phosphate <=> Orthophosphate + 5-O-(1-Carboxyvinyl)-3-phosphoshikimate (R03460, EC 2.5.1.19). Catalysed by 3-phosphoshikimate 1-carboxyvinyltransferase: X994_1967, X994_2031, aroA (X994_2032), aroA (X994_3632).
7. 5-O-(1-Carboxyvinyl)-3-phosphoshikimate <=> Chorismate. 5-O-(1-Carboxyvinyl)-3-phosphoshikimate <=> Chorismate + Orthophosphate (R01714, EC 4.2.3.5). Catalysed by chorismate synthase: aroC (X994_1140).

Tryptophan biosynthesis, chorismate => tryptophan (module M00023, complete in this genome)
1. Chorismate <=> Anthranilate. Chorismate + Ammonia <=> Anthranilate + Pyruvate + H2O (R00985, EC 4.1.3.27). Catalysed by anthranilate synthase component I: trpE (X994_3093); anthranilate synthase component II: X994_3092. Alternatively: Chorismate + L-Glutamine <=> Anthranilate + Pyruvate + L-Glutamate (R00986, EC 4.1.3.27). Catalysed by anthranilate synthase component I: trpE; anthranilate synthase component II: X994_3092.
2. Anthranilate <=> N-(5-Phospho-D-ribosyl)anthranilate. N-(5-Phospho-D-ribosyl)anthranilate + Diphosphate <=> Anthranilate + 5-Phospho-alpha-D-ribose 1-diphosphate (R01073, EC 2.4.2.18). Catalysed by anthranilate phosphoribosyltransferase: trpD (X994_3091).
3. N-(5-Phospho-D-ribosyl)anthranilate <=> 1-(2-Carboxyphenylamino)-1-deoxy-D-ribulose 5-phosphate (R03509, EC 5.3.1.24). Catalysed by phosphoribosylanthranilate isomerase: X994_5408.
4. 1-(2-Carboxyphenylamino)-1-deoxy-D-ribulose 5-phosphate <=> Indoleglycerol phosphate. 1-(2-Carboxyphenylamino)-1-deoxy-D-ribulose 5-phosphate <=> Indoleglycerol phosphate + CO2 + H2O (R03508, EC 4.1.1.48). Catalysed by indole-3-glycerol phosphate synthase: X994_3090.
5. Indoleglycerol phosphate <=> L-Tryptophan. L-Serine + Indoleglycerol phosphate <=> L-Tryptophan + D-Glyceraldehyde 3-phosphate + H2O (R02722, EC 4.2.1.20). Catalysed by tryptophan synthase alpha chain: trpA (X994_5411); tryptophan synthase beta chain: trpB (X994_5409).

Glyoxylate cycle (module M00012, complete in this genome)
1. Acetyl-CoA + Oxaloacetate <=> Citrate. Citrate + CoA <=> Acetyl-CoA + H2O + Oxaloacetate (R00351, EC 2.3.3.1, 2.3.3.5). Catalysed by citrate synthase: X994_1846, gltA (X994_5391); 2-methylcitrate synthase: X994_4471.
2. Citrate <=> cis-Aconitate. Citrate <=> cis-Aconitate + H2O (R01325, EC 4.2.1.3). Catalysed by aconitate hydratase: acnA (X994_5380).
3. cis-Aconitate <=> Isocitrate. Isocitrate <=> cis-Aconitate + H2O (R01900, EC 4.2.1.3). Catalysed by aconitate hydratase: acnA.
4. Isocitrate <=> Glyoxylate. Isocitrate <=> Succinate + Glyoxylate (R00479, EC 4.1.3.1). Catalysed by isocitrate/methylisocitrate lyase: aceA (X994_401).
5. Acetyl-CoA + Glyoxylate <=> (S)-Malate. (S)-Malate + CoA <=> Acetyl-CoA + H2O + Glyoxylate (R00472, EC 2.3.3.9). Catalysed by malate synthase: aceB (X994_397).
6. (S)-Malate <=> Oxaloacetate. (S)-Malate + NAD+ <=> Oxaloacetate + NADH + H+ (R00342, EC 1.1.1.37). Catalysed by malate dehydrogenase: mdh (X994_5384).

Threonine biosynthesis, aspartate => homoserine => threonine (module M00018, complete in this genome)
1. L-Aspartate <=> 4-Phospho-L-aspartate. ATP + L-Aspartate <=> ADP + 4-Phospho-L-aspartate (R00480, EC 2.7.2.4). Catalysed by aspartate kinase: X994_255.
2. 4-Phospho-L-aspartate <=> L-Aspartate 4-semialdehyde. L-Aspartate 4-semialdehyde + Orthophosphate + NADP+ <=> 4-Phospho-L-aspartate + NADPH + H+ (R02291, EC 1.2.1.11). Catalysed by aspartate-semialdehyde dehydrogenase: asd (X994_5405).
3. L-Aspartate 4-semialdehyde <=> L-Homoserine. L-Homoserine + NAD+ <=> L-Aspartate 4-semialdehyde + NADH + H+ (R01773, EC 1.1.1.3). Catalysed by homoserine dehydrogenase: X994_611. Alternatively: L-Homoserine + NADP+ <=> L-Aspartate 4-semialdehyde + NADPH + H+ (R01775, EC 1.1.1.3). Catalysed by homoserine dehydrogenase: X994_611.
4. L-Homoserine <=> O-Phospho-L-homoserine. ATP + L-Homoserine <=> ADP + O-Phospho-L-homoserine (R01771, EC 2.7.1.39). Catalysed by homoserine kinase type II: thrB (X994_5322).
5. O-Phospho-L-homoserine <=> L-Threonine. O-Phospho-L-homoserine + H2O <=> L-Threonine + Orthophosphate (R01466, EC 4.2.3.1). Catalysed by threonine synthase: thrC (X994_612).

Pantothenate biosynthesis, valine/L-aspartate => pantothenate (module M00119, complete in this genome)
1. L-Valine <=> 3-Methyl-2-oxobutanoic acid. Reaction R01214 (ilvE), as in step 5 of module M00019.
2. 3-Methyl-2-oxobutanoic acid <=> 2-Dehydropantoate. 5,10-Methylenetetrahydrofolate + 3-Methyl-2-oxobutanoic acid + H2O <=> Tetrahydrofolate + 2-Dehydropantoate (R01226, EC 2.1.2.11). Catalysed by 3-methyl-2-oxobutanoate hydroxymethyltransferase: panB (X994_3332).
3. 2-Dehydropantoate <=> (R)-Pantoate. (R)-Pantoate + NADP+ <=> 2-Dehydropantoate + NADPH + H+ (R02472, EC 1.1.1.169). Catalysed by 2-dehydropantoate 2-reductase: X994_1850, X994_1892, X994_528.
4. New starting compound: L-Aspartate <=> beta-Alanine. L-Aspartate <=> beta-Alanine + CO2 (R00489, EC 4.1.1.11). Catalysed by aspartate 1-decarboxylase: panD (X994_1744).
5. (R)-Pantoate + beta-Alanine <=> Pantothenate. ATP + (R)-Pantoate + beta-Alanine <=> AMP + Diphosphate + Pantothenate (R02473, EC 6.3.2.1). Catalysed by pantoate--beta-alanine ligase: panC (X994_1743).

Leucine biosynthesis, 2-oxoisovalerate => 2-oxoisocaproate (module M00432, complete in this genome)
1. 3-Methyl-2-oxobutanoic acid + Acetyl-CoA <=> alpha-Isopropylmalate. alpha-Isopropylmalate + CoA <=> Acetyl-CoA + 3-Methyl-2-oxobutanoic acid + H2O (R01213, EC 2.3.3.13). Catalysed by 2-isopropylmalate synthase: leuA (X994_1534), leuA (X994_2187).
2. alpha-Isopropylmalate <=> (2R,3S)-3-Isopropylmalate. alpha-Isopropylmalate <=> 2-Isopropylmaleate + H2O (R03968, EC 4.2.1.33). Catalysed by 3-isopropylmalate/(R)-2-methylmalate dehydratase large subunit: leuC (X994_5400); 3-isopropylmalate/(R)-2-methylmalate dehydratase small subunit: leuD (X994_5402). Then: (2R,3S)-3-Isopropylmalate <=> 2-Isopropylmaleate + H2O (R04001, EC 4.2.1.33). Catalysed by 3-isopropylmalate/(R)-2-methylmalate dehydratase large subunit: leuC; 3-isopropylmalate/(R)-2-methylmalate dehydratase small subunit: leuD.
3. (2R,3S)-3-Isopropylmalate => 4-Methyl-2-oxopentanoate. (2R,3S)-3-Isopropylmalate + NAD+ <=> (2S)-2-Isopropyl-3-oxosuccinate + NADH + H+ (R04426, EC 1.1.1.85). Catalysed by 3-isopropylmalate dehydrogenase: leuB (X994_5403). Then: 4-Methyl-2-oxopentanoate + CO2 <=> (2S)-2-Isopropyl-3-oxosuccinate (R01652). Non-enzymatic.

Pyrrolnitrin biosynthesis, tryptophan => pyrrolnitrin (module M00790, complete in this genome)
1. L-Tryptophan <=> 7-Chloro-L-tryptophan. L-Tryptophan + FADH2 + Cl- + Oxygen + H+ <=> 7-Chloro-L-tryptophan + FAD + 2 H2O (R09570, EC 1.14.19.9). Catalysed by tryptophan 7-halogenase: prnA (X994_5084).
2. 7-Chloro-L-tryptophan <=> Monodechloroaminopyrrolnitrin. 7-Chloro-L-tryptophan + Oxygen <=> Monodechloroaminopyrrolnitrin + CO2 + 2 H2O (R11105). Catalysed by monodechloroaminopyrrolnitrin synthase: prnA (X994_5083).
3. Monodechloroaminopyrrolnitrin <=> Aminopyrrolnitrin. Monodechloroaminopyrrolnitrin + FADH2 + Cl- + Oxygen + H+ <=> Aminopyrrolnitrin + FAD + 2 H2O (R11106, EC 1.14.19.-). Catalysed by tetracycline 7-halogenase / FADH2 O2-dependent halogenase: X994_5082, X994_6109.
4. Aminopyrrolnitrin <=> Pyrrolnitrin. Aminopyrrolnitrin + 2 NADPH + 2 Oxygen + 2 H+ <=> Pyrrolnitrin + 2 NADP+ + 2 H2O (R11107, EC 1.14.13.-). Catalysed by aminopyrrolnitrin oxygenase: X994_5081.

dTDP-L-Rha biosynthesis, Glc-1P => dTDP-L-Rha (module M00793, complete in this genome)
1. D-Glucose 1-phosphate <=> dTDP-glucose. dTTP + D-Glucose 1-phosphate <=> Diphosphate + dTDP-glucose (R02328, EC 2.7.7.24). Catalysed by glucose-1-phosphate thymidylyltransferase: rfbA (X994_3474).
2. dTDP-glucose <=> dTDP-4-oxo-6-deoxy-D-glucose. dTDP-glucose <=> dTDP-4-oxo-6-deoxy-D-glucose + H2O (R06513, EC 4.2.1.46). Catalysed by dTDP-glucose 4,6-dehydratase: rfbB (X994_3473).
3. dTDP-4-oxo-6-deoxy-D-glucose <=> dTDP-4-dehydro-beta-L-rhamnose (R06514, EC 5.1.3.13). Catalysed by dTDP-4-dehydrorhamnose 3,5-epimerase: rfbC (X994_3475).
4. dTDP-4-dehydro-beta-L-rhamnose <=> dTDP-L-rhamnose. dTDP-L-rhamnose + NADP+ <=> dTDP-4-dehydro-beta-L-rhamnose + NADPH + H+ (R02777, EC 1.1.1.133). Catalysed by dTDP-4-dehydrorhamnose reductase: rfbD (X994_3476).

Phenylalanine biosynthesis, chorismate => phenylpyruvate => phenylalanine (module M00024, complete in this genome)
1. Chorismate <=> Prephenate (R01715, EC 5.4.99.5). Catalysed by chorismate mutase: X994_3592; chorismate mutase / prephenate dehydratase: pheA (X994_3631).
2. Prephenate <=> Phenylpyruvate. Prephenate <=> Phenylpyruvate + H2O + CO2 (R01373, EC 4.2.1.51, 4.2.1.91). Catalysed by cyclohexadienyl dehydratase: X994_2708; chorismate mutase / prephenate dehydratase: pheA.
3. Phenylpyruvate <=> L-Phenylalanine. L-Phenylalanine + 2-Oxoglutarate <=> Phenylpyruvate + L-Glutamate (R00694, EC 2.6.1.57, 2.6.1.9). Catalysed by histidinol-phosphate aminotransferase: hisC, X994_3852, X994_886; aromatic-amino-acid transaminase: X994_3758, X994_4253, X994_4854.

Riboflavin biosynthesis, plants and bacteria, GTP => riboflavin/FMN/FAD (module M00125, partly present)
1. GTP <=> 2,5-Diamino-6-(5-phospho-D-ribosylamino)pyrimidin-4(3H)-one. GTP + 4 H2O <=> Formate + 2,5-Diamino-6-(5-phospho-D-ribosylamino)pyrimidin-4(3H)-one + 2 Orthophosphate (R00425, EC 3.5.4.25). Catalysed by GTP cyclohydrolase II: X994_6035, ribA (X994_6241); 3,4-dihydroxy 2-butanone 4-phosphate synthase / GTP cyclohydrolase II: ribB (X994_3534).
2. 2,5-Diamino-6-(5-phospho-D-ribosylamino)pyrimidin-4(3H)-one <=> 5-Amino-6-(5'-phosphoribosylamino)uracil. 2,5-Diamino-6-(5-phospho-D-ribosylamino)pyrimidin-4(3H)-one + H2O <=> 5-Amino-6-(5'-phosphoribosylamino)uracil + Ammonia (R03459, EC 3.5.4.26). Catalysed by diaminohydroxyphosphoribosylaminopyrimidine deaminase / 5-amino-6-(5-phosphoribosylamino)uracil reductase: ribD (X994_3536), ribD (X994_6031).
3. 5-Amino-6-(5'-phosphoribosylamino)uracil <=> 5-Amino-6-(5'-phospho-D-ribitylamino)uracil. 5-Amino-6-(5'-phospho-D-ribitylamino)uracil + NADP+ <=> 5-Amino-6-(5'-phosphoribosylamino)uracil + NADPH + H+ (R03458, EC 1.1.1.193). Catalysed by diaminohydroxyphosphoribosylaminopyrimidine deaminase / 5-amino-6-(5-phosphoribosylamino)uracil reductase: ribD.
4. 5-Amino-6-(5'-phospho-D-ribitylamino)uracil <=> 5-Amino-6-(1-D-ribitylamino)uracil. Reaction R07280. No gene is listed for this step.
5. New starting compound: D-Ribulose 5-phosphate <=> L-3,4-Dihydroxybutan-2-one 4-phosphate. D-Ribulose 5-phosphate <=> L-3,4-Dihydroxybutan-2-one 4-phosphate + Formate (R07281, EC 4.1.99.12). Catalysed by 3,4-dihydroxy 2-butanone 4-phosphate synthase: ribB (X994_2037); 3,4-dihydroxy 2-butanone 4-phosphate synthase / GTP cyclohydrolase II: ribB.
6. 5-Amino-6-(1-D-ribitylamino)uracil + L-3,4-Dihydroxybutan-2-one 4-phosphate <=> 6,7-Dimethyl-8-(D-ribityl)lumazine. 5-Amino-6-(1-D-ribitylamino)uracil + L-3,4-Dihydroxybutan-2-one 4-phosphate <=> 6,7-Dimethyl-8-(D-ribityl)lumazine + 2 H2O + Orthophosphate (R04457, EC 2.5.1.78). Catalysed by 6,7-dimethyl-8-ribityllumazine synthase: ribH (X994_3533).
7. 6,7-Dimethyl-8-(D-ribityl)lumazine <=> Riboflavin. 2 6,7-Dimethyl-8-(D-ribityl)lumazine <=> Riboflavin + 5-Amino-6-(1-D-ribitylamino)uracil (R00066, EC 2.5.1.9). Catalysed by riboflavin synthase: ribE (X994_3535).
8. Riboflavin <=> FMN. ATP + Riboflavin <=> ADP + FMN (R00549, EC 2.7.1.26). Catalysed by riboflavin kinase / FMN adenylyltransferase: ribF (X994_1825).
9. FMN <=> FAD. ATP + FMN <=> Diphosphate + FAD (R00161, EC 2.7.7.2). Catalysed by riboflavin kinase / FMN adenylyltransferase: ribF.

C5 isoprenoid biosynthesis, non-mevalonate pathway (module M00096, partly present)
1. D-Glyceraldehyde 3-phosphate + Pyruvate <=> 1-Deoxy-D-xylulose 5-phosphate. Pyruvate + D-Glyceraldehyde 3-phosphate <=> 1-Deoxy-D-xylulose 5-phosphate + CO2 (R05636, EC 2.2.1.7). Catalysed by 1-deoxy-D-xylulose-5-phosphate synthase: dxs (X994_5339).
2. 1-Deoxy-D-xylulose 5-phosphate <=> 2-C-Methyl-D-erythritol 4-phosphate. 2-C-Methyl-D-erythritol 4-phosphate + NADP+ <=> 1-Deoxy-D-xylulose 5-phosphate + NADPH + H+ (R05688, EC 1.1.1.267). Catalysed by 1-deoxy-D-xylulose-5-phosphate reductoisomerase: dxr (X994_435).
3. 2-C-Methyl-D-erythritol 4-phosphate <=> 4-(Cytidine 5'-diphospho)-2-C-methyl-D-erythritol. 2-C-Methyl-D-erythritol 4-phosphate + CTP <=> 4-(Cytidine 5'-diphospho)-2-C-methyl-D-erythritol + Diphosphate (R05633, EC 2.7.7.60). Catalysed by 2-C-methyl-D-erythritol 4-phosphate cytidylyltransferase: ispD (X994_504).
4. 4-(Cytidine 5'-diphospho)-2-C-methyl-D-erythritol <=> 2-Phospho-4-(cytidine 5'-diphospho)-2-C-methyl-D-erythritol. 4-(Cytidine 5'-diphospho)-2-C-methyl-D-erythritol + ATP <=> 2-Phospho-4-(cytidine 5'-diphospho)-2-C-methyl-D-erythritol + ADP (R05634, EC 2.7.1.148). Catalysed by 4-diphosphocytidyl-2-C-methyl-D-erythritol kinase: ispE (X994_2171).
5. 2-Phospho-4-(cytidine 5'-diphospho)-2-C-methyl-D-erythritol <=> 2-C-Methyl-D-erythritol 2,4-cyclodiphosphate. 2-Phospho-4-(cytidine 5'-diphospho)-2-C-methyl-D-erythritol <=> 2-C-Methyl-D-erythritol 2,4-cyclodiphosphate + CMP (R05637, EC 4.6.1.12). Catalysed by 2-C-methyl-D-erythritol 2,4-cyclodiphosphate synthase: ispF (X994_505).
6. 2-C-Methyl-D-erythritol 2,4-cyclodiphosphate <=> 1-Hydroxy-2-methyl-2-butenyl 4-diphosphate. 2-C-Methyl-D-erythritol 2,4-cyclodiphosphate + 2 Reduced ferredoxin <=> 1-Hydroxy-2-methyl-2-butenyl 4-diphosphate + H2O + 2 Oxidized ferredoxin (R08689, EC 1.17.7.1). Catalysed by (E)-4-hydroxy-3-methylbut-2-enyl-diphosphate synthase: ispG (X994_646). Alternatively: 1-Hydroxy-2-methyl-2-butenyl 4-diphosphate + H2O + Oxidized flavodoxin <=> 2-C-Methyl-D-erythritol 2,4-cyclodiphosphate + Reduced flavodoxin (R10859, EC 1.17.7.3). Catalysed by (E)-4-hydroxy-3-methylbut-2-enyl-diphosphate synthase: ispG.
7. 1-Hydroxy-2-methyl-2-butenyl 4-diphosphate <=> Isopentenyl diphosphate. 1-Hydroxy-2-methyl-2-butenyl 4-diphosphate + 2 Reduced ferredoxin + 2 H+ <=> Isopentenyl diphosphate + 2 Oxidized ferredoxin + H2O (R05884, EC 1.17.7.4). Catalysed by 4-hydroxy-3-methylbut-2-en-1-yl diphosphate reductase: ispH (X994_1813), ispH (X994_4888).
8. Isopentenyl diphosphate <=> Dimethylallyl diphosphate. Reaction R01123. No gene is listed for this step.

Lysine biosynthesis, DAP aminotransferase pathway, aspartate => lysine (module M00527, partly present)
1. L-Aspartate <=> 4-Phospho-L-aspartate. Reaction R00480 (X994_255), as in step 1 of module M00018.
2. 4-Phospho-L-aspartate <=> L-Aspartate 4-semialdehyde. Reaction R02291 (asd), as in step 2 of module M00018.
3. L-Aspartate 4-semialdehyde <=> (2S,4S)-4-Hydroxy-2,3,4,5-tetrahydrodipicolinate. L-Aspartate 4-semialdehyde + Pyruvate <=> (2S,4S)-4-Hydroxy-2,3,4,5-tetrahydrodipicolinate + H2O (R10147, EC 4.3.3.7). Catalysed by 4-hydroxy-tetrahydrodipicolinate synthase: dapA (X994_179), X994_1795, dapA (X994_2349).
4. (2S,4S)-4-Hydroxy-2,3,4,5-tetrahydrodipicolinate <=> 2,3,4,5-Tetrahydrodipicolinate. 2,3,4,5-Tetrahydrodipicolinate + NAD+ + H2O <=> (2S,4S)-4-Hydroxy-2,3,4,5-tetrahydrodipicolinate + NADH + H+ (R04198, EC 1.17.1.8). Catalysed by 4-hydroxy-tetrahydrodipicolinate reductase: dapB (X994_3211). Alternatively: 2,3,4,5-Tetrahydrodipicolinate + NADP+ + H2O <=> (2S,4S)-4-Hydroxy-2,3,4,5-tetrahydrodipicolinate + NADPH + H+ (R04199, EC 1.17.1.8). Catalysed by 4-hydroxy-tetrahydrodipicolinate reductase: dapB.
5. 2,3,4,5-Tetrahydrodipicolinate <=> LL-2,6-Diaminoheptanedioate. Reaction R07613. No gene is listed for this step.
